Pyrimidine metabolism in an organism or community that the file does not name
Subsystem of bin8.mdl (vicru93/Community-scale-metabolic-modelling-in-AD), a genome-scale metabolic model of an organism or community that the file does not name. It holds 59 reactions and 43 genes.
The model file names no subsystems; reactions are grouped by the subsystem or pathway that their identifiers have in BiGG, VMH, KEGG or MetaCyc, so a group may be only a fragment of its pathway.

reaction | equation | compartment | EC | gene rule | PMID
ATP:2'-deoxy-5-hydroxymethylcytidine-5'-diphosphate phosphotransferase | ATP + 2'-Deoxy-5-hydroxymethylcytidine-5'-diphosphate => ADP + 2'-Deoxy-5-hydroxymethylcytidine-5'-triphosphate | cytosol | 2.7.4.6 | bin8_SPAdes_re-assembly_contigs.fa_assembly.RAST.CDS.666 and bin8_SPAdes_re-assembly_contigs.fa_assembly.RAST.CDS.666_mRNA | -
2'-Deoxycytidine 5'-monophosphate phosphohydrolase | H2O + dCMP => Phosphate + Deoxycytidine | cytosol | 3.1.3.5, 3.1.3.- | bin8_SPAdes_re-assembly_contigs.fa_assembly.RAST.CDS.607 and bin8_SPAdes_re-assembly_contigs.fa_assembly.RAST.CDS.607_mRNA | -
Deoxycytidine aminohydrolase | H2O + H+ + Deoxycytidine => NH3 + Deoxyuridine | cytosol | 3.5.4.14, 3.5.4.5 | bin8_SPAdes_re-assembly_contigs.fa_assembly.RAST.CDS.386_mRNA and bin8_SPAdes_re-assembly_contigs.fa_assembly.RAST.CDS.386 | -
ATP:deoxyuridine 5'-phosphotransferase | ATP + Deoxyuridine => ADP + H+ + dUMP | cytosol | 2.7.1.21 | bin8_SPAdes_re-assembly_contigs.fa_assembly.RAST.CDS.658 and bin8_SPAdes_re-assembly_contigs.fa_assembly.RAST.CDS.658_mRNA | -
ATP:dUMP phosphotransferase | ATP + H+ + dUMP <=> ADP + dUDP | cytosol | 2.7.4.9, 2.7.4.4 | bin8_SPAdes_re-assembly_contigs.fa_assembly.RAST.CDS.1706_mRNA and bin8_SPAdes_re-assembly_contigs.fa_assembly.RAST.CDS.1706 and bin8_SPAdes_re-assembly_contigs.fa_assembly.RAST.CDS.627 and bin8_SPAdes_re-assembly_contigs.fa_assembly.RAST.CDS.627_mRNA | -
dUTP:cytidine 5'-phosphotransferase | dUTP + Cytidine <=> CMP + H+ + dUDP | cytosol | 2.7.1.48 | (bin8_SPAdes_re-assembly_contigs.fa_assembly.RAST.CDS.1771 and bin8_SPAdes_re-assembly_contigs.fa_assembly.RAST.CDS.1771_mRNA) or (bin8_SPAdes_re-assembly_contigs.fa_assembly.RAST.CDS.721 and bin8_SPAdes_re-assembly_contigs.fa_assembly.RAST.CDS.721_mRNA) | -
ATP:dUDP phosphotransferase | ATP + dUDP <=> ADP + dUTP | cytosol | 2.7.4.6 | bin8_SPAdes_re-assembly_contigs.fa_assembly.RAST.CDS.666 and bin8_SPAdes_re-assembly_contigs.fa_assembly.RAST.CDS.666_mRNA | -
dUTP:uridine 5'-phosphotransferase | Uridine + dUTP <=> H+ + UMP + dUDP | cytosol | 2.7.1.48 | (bin8_SPAdes_re-assembly_contigs.fa_assembly.RAST.CDS.1771 and bin8_SPAdes_re-assembly_contigs.fa_assembly.RAST.CDS.1771_mRNA) or (bin8_SPAdes_re-assembly_contigs.fa_assembly.RAST.CDS.721 and bin8_SPAdes_re-assembly_contigs.fa_assembly.RAST.CDS.721_mRNA) | -
dATP:uridine 5'-phosphotransferase | dATP + Uridine <=> H+ + UMP + dADP | cytosol | 2.7.1.48 | (bin8_SPAdes_re-assembly_contigs.fa_assembly.RAST.CDS.1771 and bin8_SPAdes_re-assembly_contigs.fa_assembly.RAST.CDS.1771_mRNA) or (bin8_SPAdes_re-assembly_contigs.fa_assembly.RAST.CDS.721 and bin8_SPAdes_re-assembly_contigs.fa_assembly.RAST.CDS.721_mRNA) | -
Uridine 5'-monophosphate phosphohydrolase | H2O + UMP => Phosphate + Uridine | cytosol | 3.1.3.5 | bin8_SPAdes_re-assembly_contigs.fa_assembly.RAST.CDS.607 and bin8_SPAdes_re-assembly_contigs.fa_assembly.RAST.CDS.607_mRNA | -
dTTP:uridine 5'-phosphotransferase | Uridine + TTP => H+ + UMP + dTDP | cytosol | 2.7.1.48 | (bin8_SPAdes_re-assembly_contigs.fa_assembly.RAST.CDS.1771 and bin8_SPAdes_re-assembly_contigs.fa_assembly.RAST.CDS.1771_mRNA) or (bin8_SPAdes_re-assembly_contigs.fa_assembly.RAST.CDS.721 and bin8_SPAdes_re-assembly_contigs.fa_assembly.RAST.CDS.721_mRNA) | -
dGTP:uridine 5'-phosphotransferase | dGTP + Uridine <=> H+ + UMP + dGDP | cytosol | 2.7.1.48 | (bin8_SPAdes_re-assembly_contigs.fa_assembly.RAST.CDS.1771 and bin8_SPAdes_re-assembly_contigs.fa_assembly.RAST.CDS.1771_mRNA) or (bin8_SPAdes_re-assembly_contigs.fa_assembly.RAST.CDS.721 and bin8_SPAdes_re-assembly_contigs.fa_assembly.RAST.CDS.721_mRNA) | -
ATP:UMP phosphotransferase | ATP + H+ + UMP <=> ADP + UDP | cytosol | 2.7.4.14, 2.7.4.4, 2.7.4.22 | bin8_SPAdes_re-assembly_contigs.fa_assembly.RAST.CDS.1430 | -
dCTP:uridine 5'-phosphotransferase | Uridine + dCTP <=> H+ + UMP + dCDP | cytosol | 2.7.1.48 | (bin8_SPAdes_re-assembly_contigs.fa_assembly.RAST.CDS.1771 and bin8_SPAdes_re-assembly_contigs.fa_assembly.RAST.CDS.1771_mRNA) or (bin8_SPAdes_re-assembly_contigs.fa_assembly.RAST.CDS.721 and bin8_SPAdes_re-assembly_contigs.fa_assembly.RAST.CDS.721_mRNA) | -
ITP:uridine 5'-phosphotransferase | ITP + Uridine <=> H+ + IDP + UMP | cytosol | 2.7.1.48 | bin8_SPAdes_re-assembly_contigs.fa_assembly.RAST.CDS.1771 and bin8_SPAdes_re-assembly_contigs.fa_assembly.RAST.CDS.1771_mRNA | -
ITP:cytidine 5'-phosphotransferase | ITP + Cytidine <=> CMP + H+ + IDP | cytosol | 2.7.1.48 | bin8_SPAdes_re-assembly_contigs.fa_assembly.RAST.CDS.1771 and bin8_SPAdes_re-assembly_contigs.fa_assembly.RAST.CDS.1771_mRNA | -
ATP:dCDP phosphotransferase | ATP + dCDP <=> ADP + dCTP | cytosol | 2.7.4.6 | bin8_SPAdes_re-assembly_contigs.fa_assembly.RAST.CDS.666 and bin8_SPAdes_re-assembly_contigs.fa_assembly.RAST.CDS.666_mRNA | -
dCTP:cytidine 5'-phosphotransferase | dCTP + Cytidine <=> CMP + H+ + dCDP | cytosol | 2.7.1.48 | (bin8_SPAdes_re-assembly_contigs.fa_assembly.RAST.CDS.1771 and bin8_SPAdes_re-assembly_contigs.fa_assembly.RAST.CDS.1771_mRNA) or (bin8_SPAdes_re-assembly_contigs.fa_assembly.RAST.CDS.721 and bin8_SPAdes_re-assembly_contigs.fa_assembly.RAST.CDS.721_mRNA) | -
dGTP:cytidine 5'-phosphotransferase | dGTP + Cytidine <=> CMP + H+ + dGDP | cytosol | 2.7.1.48 | (bin8_SPAdes_re-assembly_contigs.fa_assembly.RAST.CDS.1771 and bin8_SPAdes_re-assembly_contigs.fa_assembly.RAST.CDS.1771_mRNA) or (bin8_SPAdes_re-assembly_contigs.fa_assembly.RAST.CDS.721 and bin8_SPAdes_re-assembly_contigs.fa_assembly.RAST.CDS.721_mRNA) | -
ATP:dTDP phosphotransferase | ATP + dTDP <=> ADP + TTP | cytosol | 2.7.4.6 | bin8_SPAdes_re-assembly_contigs.fa_assembly.RAST.CDS.666 and bin8_SPAdes_re-assembly_contigs.fa_assembly.RAST.CDS.666_mRNA | -
dTTP:cytidine 5'-phosphotransferase | TTP + Cytidine => CMP + H+ + dTDP | cytosol | 2.7.1.48 | (bin8_SPAdes_re-assembly_contigs.fa_assembly.RAST.CDS.1771 and bin8_SPAdes_re-assembly_contigs.fa_assembly.RAST.CDS.1771_mRNA) or (bin8_SPAdes_re-assembly_contigs.fa_assembly.RAST.CDS.721 and bin8_SPAdes_re-assembly_contigs.fa_assembly.RAST.CDS.721_mRNA) | -
ATP:dTMP phosphotransferase | ATP + H+ + dTMP <=> ADP + dTDP | cytosol | 2.7.4.9, 2.7.4.12, 2.7.4.13 | bin8_SPAdes_re-assembly_contigs.fa_assembly.RAST.CDS.1706_mRNA and bin8_SPAdes_re-assembly_contigs.fa_assembly.RAST.CDS.1706 and bin8_SPAdes_re-assembly_contigs.fa_assembly.RAST.CDS.627 and bin8_SPAdes_re-assembly_contigs.fa_assembly.RAST.CDS.627_mRNA | -
UTP:uridine 5'-phosphotransferase | UTP + Uridine => UDP + H+ + UMP | cytosol | 2.7.1.48 | (bin8_SPAdes_re-assembly_contigs.fa_assembly.RAST.CDS.1771 and bin8_SPAdes_re-assembly_contigs.fa_assembly.RAST.CDS.1771_mRNA) or (bin8_SPAdes_re-assembly_contigs.fa_assembly.RAST.CDS.721 and bin8_SPAdes_re-assembly_contigs.fa_assembly.RAST.CDS.721_mRNA) | -
Uridine:phosphate alpha-D-ribosyltransferase | Phosphate + Uridine <=> Uracil + Ribose 1-phosphate | cytosol | 2.4.2.3, 2.4.2.2 | (bin8_SPAdes_re-assembly_contigs.fa_assembly.RAST.CDS.505 and bin8_SPAdes_re-assembly_contigs.fa_assembly.RAST.CDS.505_mRNA) or (bin8_SPAdes_re-assembly_contigs.fa_assembly.RAST.CDS.1663 and bin8_SPAdes_re-assembly_contigs.fa_assembly.RAST.CDS.1663_mRNA) | -
UMP:diphosphate phospho-alpha-D-ribosyltransferase | Uracil + PRPP => PPi + H+ + UMP | cytosol | 2.4.2.9 | bin8_SPAdes_re-assembly_contigs.fa_assembly.RAST.CDS.393 and bin8_SPAdes_re-assembly_contigs.fa_assembly.RAST.CDS.393_mRNA | -
deoxyuridine:orthophosphate 2-deoxy-D-ribosyltransferase | Phosphate + Deoxyuridine <=> Uracil + deoxyribose-1-phosphate | cytosol | 2.4.2.4, 2.4.2.1, 2.4.2.3, 2.4.2.23 | (bin8_SPAdes_re-assembly_contigs.fa_assembly.RAST.CDS.101 and bin8_SPAdes_re-assembly_contigs.fa_assembly.RAST.CDS.101_mRNA) or (bin8_SPAdes_re-assembly_contigs.fa_assembly.RAST.CDS.505 and bin8_SPAdes_re-assembly_contigs.fa_assembly.RAST.CDS.505_mRNA) | -
thymidine:phosphate deoxy-alpha-D-ribosyltransferase | Phosphate + Thymidine <=> Thymine + deoxyribose-1-phosphate | cytosol | 2.4.2.4, 2.4.2.2 | bin8_SPAdes_re-assembly_contigs.fa_assembly.RAST.CDS.505 and bin8_SPAdes_re-assembly_contigs.fa_assembly.RAST.CDS.505_mRNA | -
Cytidine:orthophosphate alpha-D-ribosyltransferase | Phosphate + Cytidine <=> Cytosine + Ribose 1-phosphate | cytosol | 2.4.2.2 | bin8_SPAdes_re-assembly_contigs.fa_assembly.RAST.CDS.505 and bin8_SPAdes_re-assembly_contigs.fa_assembly.RAST.CDS.505_mRNA | -
GTP:uridine 5'-phosphotransferase | GTP + Uridine => GDP + H+ + UMP | cytosol | 2.7.1.48 | bin8_SPAdes_re-assembly_contigs.fa_assembly.RAST.CDS.1771 and bin8_SPAdes_re-assembly_contigs.fa_assembly.RAST.CDS.1771_mRNA | -
ATP:uridine 5'-phosphotransferase | ATP + Uridine => ADP + H+ + UMP | cytosol | 2.7.1.48 | bin8_SPAdes_re-assembly_contigs.fa_assembly.RAST.CDS.1771 and bin8_SPAdes_re-assembly_contigs.fa_assembly.RAST.CDS.1771_mRNA | -
dATP:cytidine 5'-phosphotransferase | dATP + Cytidine <=> CMP + H+ + dADP | cytosol | 2.7.1.48 | (bin8_SPAdes_re-assembly_contigs.fa_assembly.RAST.CDS.1771 and bin8_SPAdes_re-assembly_contigs.fa_assembly.RAST.CDS.1771_mRNA) or (bin8_SPAdes_re-assembly_contigs.fa_assembly.RAST.CDS.721 and bin8_SPAdes_re-assembly_contigs.fa_assembly.RAST.CDS.721_mRNA) | -
2'-Deoxyuridine 5'-monophosphate phosphohydrolase | H2O + dUMP => Phosphate + Deoxyuridine | cytosol | 3.1.3.5 | bin8_SPAdes_re-assembly_contigs.fa_assembly.RAST.CDS.607 and bin8_SPAdes_re-assembly_contigs.fa_assembly.RAST.CDS.607_mRNA | -
RXN-8850 | NADPH + H+ + 5-10-Methylenetetrahydrofolate + dUMP <=> NADP + Tetrahydrofolate + dTMP | cytosol | 2.1.1.148 | bin8_SPAdes_re-assembly_contigs.fa_assembly.RAST.CDS.1019 and bin8_SPAdes_re-assembly_contigs.fa_assembly.RAST.CDS.1301_mRNA and bin8_SPAdes_re-assembly_contigs.fa_assembly.RAST.CDS.1301 and bin8_SPAdes_re-assembly_contigs.fa_assembly.RAST.CDS.1019_mRNA | -
Thymidylate 5'-phosphohydrolase | H2O + dTMP => Phosphate + Thymidine | cytosol | 3.1.3.35, 3.1.3.5 | bin8_SPAdes_re-assembly_contigs.fa_assembly.RAST.CDS.607 and bin8_SPAdes_re-assembly_contigs.fa_assembly.RAST.CDS.607_mRNA | -
ATP:thymidine 5'-phosphotransferase | ATP + Thymidine => ADP + H+ + dTMP | cytosol | 2.7.1.21 | bin8_SPAdes_re-assembly_contigs.fa_assembly.RAST.CDS.658 and bin8_SPAdes_re-assembly_contigs.fa_assembly.RAST.CDS.658_mRNA | -
dCMP aminohydrolase | H2O + H+ + dCMP => NH3 + dUMP | cytosol | 3.5.4.12 | bin8_SPAdes_re-assembly_contigs.fa_assembly.RAST.CDS.525 | -
Cytidine-5'-monophosphate phosphohydrolase | H2O + CMP => Phosphate + Cytidine | cytosol | 3.1.3.5, 3.1.3.91 | bin8_SPAdes_re-assembly_contigs.fa_assembly.RAST.CDS.607 and bin8_SPAdes_re-assembly_contigs.fa_assembly.RAST.CDS.607_mRNA | -
GTP:cytidine 5'-phosphotransferase | GTP + Cytidine => GDP + CMP + H+ | cytosol | 2.7.1.-, 2.7.1.48 | bin8_SPAdes_re-assembly_contigs.fa_assembly.RAST.CDS.1771 and bin8_SPAdes_re-assembly_contigs.fa_assembly.RAST.CDS.1771_mRNA | -
ATP:cytidine 5'-phosphotransferase | ATP + Cytidine => ADP + CMP + H+ | cytosol | 2.7.1.-, 2.7.1.48, 2.7.1.213 | bin8_SPAdes_re-assembly_contigs.fa_assembly.RAST.CDS.1771 and bin8_SPAdes_re-assembly_contigs.fa_assembly.RAST.CDS.1771_mRNA | -
UTP:cytidine 5'-phosphotransferase | UTP + Cytidine => UDP + CMP + H+ | cytosol | 2.7.1.48 | bin8_SPAdes_re-assembly_contigs.fa_assembly.RAST.CDS.1771 and bin8_SPAdes_re-assembly_contigs.fa_assembly.RAST.CDS.1771_mRNA | -
Cytidine aminohydrolase | H2O + H+ + Cytidine => NH3 + Uridine | cytosol | 3.5.4.5 | bin8_SPAdes_re-assembly_contigs.fa_assembly.RAST.CDS.386_mRNA and bin8_SPAdes_re-assembly_contigs.fa_assembly.RAST.CDS.386 | -
P1,P4-bis(5'-uridyl)-tetraphosphate uridylohydrolase | H2O + UppppU => UTP + H+ + UMP | cytosol | 3.6.1.17 | bin8_SPAdes_re-assembly_contigs.fa_assembly.RAST.CDS.914_mRNA and bin8_SPAdes_re-assembly_contigs.fa_assembly.RAST.CDS.914 | -
Uridine triphosphate pyrophosphohydrolase | H2O + UTP => PPi + 2 H+ + UMP | cytosol | 3.6.1.8, 3.6.1.19 | bin8_SPAdes_re-assembly_contigs.fa_assembly.RAST.CDS.1729_mRNA and bin8_SPAdes_re-assembly_contigs.fa_assembly.RAST.CDS.1729 | -
UTP:L-glutamine amido-ligase (ADP-forming) | H2O + ATP + L-Glutamine + UTP => ADP + Phosphate + L-Glutamate + CTP + 2 H+ | cytosol | 6.3.4.2 | bin8_SPAdes_re-assembly_contigs.fa_assembly.RAST.CDS.17_mRNA and bin8_SPAdes_re-assembly_contigs.fa_assembly.RAST.CDS.17 | -
2'-Deoxyuridine 5'-triphosphate:oxydized-thioredoxin 2'-oxidoreductase | CTP + trdrd => H2O + dCTP + trdox | cytosol | 1.17.4.2 | bin8_SPAdes_re-assembly_contigs.fa_assembly.RAST.CDS.1193_mRNA and bin8_SPAdes_re-assembly_contigs.fa_assembly.RAST.CDS.1193 | -
NADPH:oxidized-thioredoxin oxidoreductase | NADPH + H+ + trdox <=> NADP + trdrd | cytosol | 1.6.4.5, 1.8.1.9 | bin8_SPAdes_re-assembly_contigs.fa_assembly.RAST.CDS.769_mRNA and bin8_SPAdes_re-assembly_contigs.fa_assembly.RAST.CDS.769 and bin8_SPAdes_re-assembly_contigs.fa_assembly.RAST.CDS.244_mRNA and bin8_SPAdes_re-assembly_contigs.fa_assembly.RAST.CDS.244 | -
2'-Deoxyuridine 5'-triphosphate:oxydized-thioredoxin 2'-oxidoreductase | UTP + trdrd => H2O + dUTP + trdox | cytosol | 1.17.4.2 | bin8_SPAdes_re-assembly_contigs.fa_assembly.RAST.CDS.1193_mRNA and bin8_SPAdes_re-assembly_contigs.fa_assembly.RAST.CDS.1193 | -
ATP:CDP phosphotransferase | ATP + CDP <=> ADP + CTP | cytosol | 2.7.4.6 | bin8_SPAdes_re-assembly_contigs.fa_assembly.RAST.CDS.666 and bin8_SPAdes_re-assembly_contigs.fa_assembly.RAST.CDS.666_mRNA | -
CTP diphosphohydrolase (diphosphate-forming) | H2O + CTP => PPi + CMP + 2 H+ | cytosol | 3.6.1.8, 3.6.1.65, 3.6.1.- | bin8_SPAdes_re-assembly_contigs.fa_assembly.RAST.CDS.1729_mRNA and bin8_SPAdes_re-assembly_contigs.fa_assembly.RAST.CDS.1729 | -
UTP:ammonia ligase(ADP-forming) | ATP + NH3 + UTP => ADP + Phosphate + CTP + 2 H+ | cytosol | 6.3.4.2 | bin8_SPAdes_re-assembly_contigs.fa_assembly.RAST.CDS.17_mRNA and bin8_SPAdes_re-assembly_contigs.fa_assembly.RAST.CDS.17 | -
ATP:UDP phosphotransferase | ATP + UDP <=> ADP + UTP | cytosol | 2.7.4.6 | bin8_SPAdes_re-assembly_contigs.fa_assembly.RAST.CDS.666 and bin8_SPAdes_re-assembly_contigs.fa_assembly.RAST.CDS.666_mRNA | -
5,6-Dihydrouracil amidohydrolase | H2O + Hydrouracil => H+ + 3-Ureidopropanoate | cytosol | 3.5.2.2 | bin8_SPAdes_re-assembly_contigs.fa_assembly.RAST.CDS.733 | -
5,6-Dihydrothymine amidohydrolase | H2O + Dihydrothymine => H+ + 3-Ureidoisobutyrate | cytosol | 3.5.2.2 | bin8_SPAdes_re-assembly_contigs.fa_assembly.RAST.CDS.733 | -
Carbamoyl-phosphate:L-aspartate carbamoyltransferase | L-Aspartate + Carbamoylphosphate => Phosphate + H+ + N-Carbamoyl-L-aspartate | cytosol | 2.1.3.2 | - | -
(S)-Dihydroorotate amidohydrolase | N-Carbamoyl-L-aspartate + H+ => S-Dihydroorotate + H2O | cytosol | 3.5.2.3 | - | -
(S)-dihydroorotate:NAD+ oxidoreductase | NAD + S-Dihydroorotate => NADH + H+ + Orotate | cytosol | 1.3.3.2, 1.3.1.14 | - | -
Orotidine-5'-phosphate:diphosphate phospho-alpha-D-ribosyl-transferase | Orotate + PRPP => PPi + H+ + Orotidylic acid | cytosol | 2.4.2.10 | - | -
orotidine-5'-phosphate carboxy-lyase (UMP-forming) | Orotidylic acid + H+ => CO2 + UMP | cytosol | 4.1.1.23 | - | -
Cytidine-5'-monophosphate phosphoribohydrolase | H2O + CMP => ribose-5-phosphate + Cytosine | cytosol | 3.2.2.10 | - | -

Genes: bin8_SPAdes_re-assembly_contigs.fa_assembly.RAST.CDS.666, bin8_SPAdes_re-assembly_contigs.fa_assembly.RAST.CDS.666_mRNA, bin8_SPAdes_re-assembly_contigs.fa_assembly.RAST.CDS.1771, bin8_SPAdes_re-assembly_contigs.fa_assembly.RAST.CDS.1771_mRNA, bin8_SPAdes_re-assembly_contigs.fa_assembly.RAST.CDS.721, bin8_SPAdes_re-assembly_contigs.fa_assembly.RAST.CDS.721_mRNA, bin8_SPAdes_re-assembly_contigs.fa_assembly.RAST.CDS.607, bin8_SPAdes_re-assembly_contigs.fa_assembly.RAST.CDS.607_mRNA, bin8_SPAdes_re-assembly_contigs.fa_assembly.RAST.CDS.1193_mRNA, bin8_SPAdes_re-assembly_contigs.fa_assembly.RAST.CDS.1193, bin8_SPAdes_re-assembly_contigs.fa_assembly.RAST.CDS.525, bin8_SPAdes_re-assembly_contigs.fa_assembly.RAST.CDS.1729_mRNA, bin8_SPAdes_re-assembly_contigs.fa_assembly.RAST.CDS.1729, bin8_SPAdes_re-assembly_contigs.fa_assembly.RAST.CDS.505, bin8_SPAdes_re-assembly_contigs.fa_assembly.RAST.CDS.505_mRNA, bin8_SPAdes_re-assembly_contigs.fa_assembly.RAST.CDS.658, bin8_SPAdes_re-assembly_contigs.fa_assembly.RAST.CDS.658_mRNA, bin8_SPAdes_re-assembly_contigs.fa_assembly.RAST.CDS.393, bin8_SPAdes_re-assembly_contigs.fa_assembly.RAST.CDS.393_mRNA, bin8_SPAdes_re-assembly_contigs.fa_assembly.RAST.CDS.17_mRNA, bin8_SPAdes_re-assembly_contigs.fa_assembly.RAST.CDS.17, bin8_SPAdes_re-assembly_contigs.fa_assembly.RAST.CDS.914_mRNA, bin8_SPAdes_re-assembly_contigs.fa_assembly.RAST.CDS.914, bin8_SPAdes_re-assembly_contigs.fa_assembly.RAST.CDS.1663, bin8_SPAdes_re-assembly_contigs.fa_assembly.RAST.CDS.1663_mRNA, bin8_SPAdes_re-assembly_contigs.fa_assembly.RAST.CDS.1706_mRNA, bin8_SPAdes_re-assembly_contigs.fa_assembly.RAST.CDS.1706, bin8_SPAdes_re-assembly_contigs.fa_assembly.RAST.CDS.627, bin8_SPAdes_re-assembly_contigs.fa_assembly.RAST.CDS.627_mRNA, bin8_SPAdes_re-assembly_contigs.fa_assembly.RAST.CDS.386_mRNA, bin8_SPAdes_re-assembly_contigs.fa_assembly.RAST.CDS.386, bin8_SPAdes_re-assembly_contigs.fa_assembly.RAST.CDS.733, bin8_SPAdes_re-assembly_contigs.fa_assembly.RAST.CDS.1430, bin8_SPAdes_re-assembly_contigs.fa_assembly.RAST.CDS.101, bin8_SPAdes_re-assembly_contigs.fa_assembly.RAST.CDS.101_mRNA, bin8_SPAdes_re-assembly_contigs.fa_assembly.RAST.CDS.769_mRNA, bin8_SPAdes_re-assembly_contigs.fa_assembly.RAST.CDS.769, bin8_SPAdes_re-assembly_contigs.fa_assembly.RAST.CDS.244_mRNA, bin8_SPAdes_re-assembly_contigs.fa_assembly.RAST.CDS.244, bin8_SPAdes_re-assembly_contigs.fa_assembly.RAST.CDS.1019, bin8_SPAdes_re-assembly_contigs.fa_assembly.RAST.CDS.1301_mRNA, bin8_SPAdes_re-assembly_contigs.fa_assembly.RAST.CDS.1301, bin8_SPAdes_re-assembly_contigs.fa_assembly.RAST.CDS.1019_mRNA